AAA041L13 (celawson87/reverseEcology): Citrate cycle (TCA cycle)
Organism: an organism or community that the file does not name
8 reactions and 7 genes.
The model file names no subsystems; reactions are grouped by the subsystem or pathway that their identifiers have in BiGG, VMH, KEGG or MetaCyc, so a group may be only a fragment of its pathway.

1. Isocitrate:NADP+ oxidoreductase (decarboxylating) (rxn01387_c), EC 1.1.1.42
   NADP + Isocitrate <=> NADPH + H+ + Oxalosuccinate  (cytosol)
   Genes: AAA041L13_CDS_1643

2. Oxalosuccinate:NADP+ oxidoreductase (decarboxylating) (rxn00199_c), EC 1.1.1.42, 4.1.1.-
   H+ + Oxalosuccinate => CO2 + 2-Oxoglutarate  (cytosol)
   Genes: AAA041L13_CDS_1643

3. (S)-malate:NAD+ oxidoreductase (rxn00248_c), EC 1.1.1.299, 1.1.1.37
   NAD + L-Malate <=> NADH + Oxaloacetate + H+  (cytosol)
   Genes: AAA041L13_CDS_1644

4. Citrate oxaloacetate-lyase ((pro-3S)-CH2COO- -> acetyl-CoA) (rxn00256_c), EC 2.3.3.1, 2.3.3.16, 2.3.3.3
   H2O + Acetyl-CoA + Oxaloacetate => CoA + H+ + Citrate  (cytosol)
   Genes: AAA041L13_CDS_2856

5. citrate hydro-lyase (rxn00974_c), EC 4.2.1.3, 4.2.1.4
   Citrate <=> H2O + cis-Aconitate  (cytosol)
   Genes: unknown gene and AAA041L13_CDS_1866

6. isocitrate hydro-lyase (rxn01388_c), EC 4.2.1.3
   Isocitrate <=> H2O + cis-Aconitate  (cytosol)
   Genes: unknown gene and AAA041L13_CDS_1866

7. (S)-Malate hydro-lyase (rxn00799_c), EC 4.2.1.2
   L-Malate <=> H2O + Fumarate  (cytosol)
   Genes: AAA041L13_CDS_2414

8. Succinate:CoA ligase (ADP-forming) (rxn00285_c), EC 6.2.1.5
   ATP + CoA + Succinate <=> ADP + Phosphate + Succinyl-CoA  (cytosol)
   Genes: AAA041L13_CDS_1651 and AAA041L13_CDS_1650

Genes: AAA041L13_CDS_1643, AAA041L13_CDS_1644, AAA041L13_CDS_1866, AAA041L13_CDS_2414, AAA041L13_CDS_2856, AAA041L13_CDS_1651, AAA041L13_CDS_1650